Lactobacillus reuteri SD2112 (Tjmoutinho/Lactobacillus): Naphthalene degradation
Organism: Limosilactobacillus reuteri SD2112
7 reactions and 3 genes.
The model file names no subsystems; reactions are grouped by the subsystem or pathway that their identifiers have in BiGG, VMH, KEGG or MetaCyc, so a group may be only a fragment of its pathway.

- H2O + NAD + 3-Methylsalicylaldehyde <-> NADH + 2 H+ + 3-Methylsalicylate in the cytosol. rxn04723 (EC 1.2.1.-), encoded by 491077_._3_._peg_._815.
- NAD + (2-Naphthyl)methanol <-> NADH + H+ + 2-Naphthaldehyde in the cytosol. (2-naphthyl)methanol:NAD+ oxidoreductase (EC 1.1.1.1), encoded by 491077_._3_._peg_._669 or 491077_._3_._peg_._989.
- H2O + NAD + 2-Naphthaldehyde <-> NADH + 2 H+ + 2-Naphthoic acid in the cytosol. rxn04737 (EC 1.2.1.-), encoded by 491077_._3_._peg_._815.
- H2O + NAD + Salicylaldehyde <-> NADH + 2 H+ + SALC in the cytosol. salicylaldehyde:NAD+ oxidoreductase (EC 1.2.1.-, 1.2.1.65), encoded by 491077_._3_._peg_._815.
- NAD + 1-Naphthalenemethanol <-> NADH + H+ + 1-Naphthaldehyde in the cytosol. 1-hydroxymethylnaphthalene:NAD+ oxidoreductase (EC 1.1.1.1), encoded by 491077_._3_._peg_._669 or 491077_._3_._peg_._989.
- H2O + NAD + 1-Naphthaldehyde <-> NADH + 2 H+ + 1-Naphthoic acid in the cytosol. rxn04727 (EC 1.2.1.-), encoded by 491077_._3_._peg_._815.
- H2O + NAD + 4-Hydroxymethylsalicylaldehyde <-> NADH + 2 H+ + 4-Hydroxymethylsalicylate in the cytosol. rxn04744 (EC 1.2.1.-), encoded by 491077_._3_._peg_._815.